A KEGG organism pathway
Organism: Vreelandella aquamarina Althf1 (Prokaryotes > Bacteria > other Gammaproteobacteria > Vreelandella) (part 7 of 7)
Projected from a reference pathway through KEGG orthologs, so not all of it need apply to this organism.

[Further reactions]
* Propanoate <=> Propanoyl-CoA. ATP + Propanoate + CoA <=> ADP + Orthophosphate + Propanoyl-CoA (R00920, EC 6.2.1.13). Catalysed by acetate---CoA ligase (ADP-forming): HAALTHF_40450n.
* Propanoate <=> Propanoyl-CoA. ATP + Propanoate + CoA <=> AMP + Diphosphate + Propanoyl-CoA (R00925, EC 6.2.1.1). Catalysed by acetyl-CoA synthetase: acs, HAALTHF_19990n.
* Propanoate <=> Propanoyl phosphate. ATP + Propanoate <=> ADP + Propanoyl phosphate (R01353, EC 2.7.2.1). Catalysed by acetate kinase: ackA.
* D-Tagatose 6-phosphate <=> D-Tagatose 1,6-bisphosphate. D-Tagatose 6-phosphate + ATP <=> D-Tagatose 1,6-bisphosphate + ADP (R03236, EC 2.7.1.11). Catalysed by ATP-dependent phosphofructokinase / diphosphate-dependent phosphofructokinase: HAALTHF_39570n, HAALTHF_39580n.
* myo-Inositol 4-phosphate <=> myo-Inositol. myo-Inositol 4-phosphate + H2O <=> myo-Inositol + Orthophosphate (R01186, EC 3.1.3.25). Catalysed by myo-inositol-1(or 4)-monophosphatase: HAALTHF_38920n, HAALTHF_38930n, suhB.
* N-Carbamoylputrescine <=> Putrescine. N-Carbamoylputrescine + H2O <=> Putrescine + CO2 + Ammonia (R01152, EC 3.5.1.53). Catalysed by N-carbamoylputrescine amidase: HAALTHF_32670n.
* 4-Aminobutyraldehyde <=> 4-Aminobutanoate. 4-Aminobutyraldehyde + NADP+ + H2O <=> 4-Aminobutanoate + NADPH + H+ (R01986, EC 1.2.1.3). Catalysed by aldehyde dehydrogenase (NAD+): HAALTHF_10860n, HAALTHF_14970n, HAALTHF_15720n, HAALTHF_22210n, HAALTHF_40170n.
* 4-Aminobutyraldehyde <=> 4-Aminobutanoate. 4-Aminobutyraldehyde + NAD+ + H2O <=> 4-Aminobutanoate + NADH + H+ (R02549, EC 1.2.1.3). Catalysed by aldehyde dehydrogenase (NAD+): HAALTHF_10860n, HAALTHF_14970n, HAALTHF_15720n, HAALTHF_22210n, HAALTHF_40170n.
* Putrescine <=> N-Acetylputrescine. Acetyl-CoA + Putrescine <=> CoA + N-Acetylputrescine (R01154, EC 2.3.1.57). Catalysed by diamine N-acetyltransferase: speG (HAALTHF_50710n).
* 3,4-Dihydroxymandelaldehyde <=> 3,4-Dihydroxyphenylethyleneglycol. 3,4-Dihydroxyphenylethyleneglycol + NAD+ <=> 3,4-Dihydroxymandelaldehyde + NADH + H+ (R04880, EC 1.1.1.1). Catalysed by alcohol dehydrogenase: HAALTHF_10520n; S-(hydroxymethyl)glutathione dehydrogenase / alcohol dehydrogenase: HAALTHF_22800n; alcohol dehydrogenase, propanol-preferring: HAALTHF_21050n.
* Creatinine <=> N-Methylhydantoin. Creatinine + H2O <=> N-Methylhydantoin + Ammonia (R02922, EC 3.5.4.21). Catalysed by cytosine/creatinine deaminase: codA.
* L-Glutamate 5-semialdehyde <=> L-Glutamate. L-Glutamate 5-semialdehyde + NAD+ + H2O <=> L-Glutamate + NADH + H+ (R00245, EC 1.2.1.88). Catalysed by RHH-type transcriptional regulator, proline utilization regulon repressor / proline dehydrogenase / delta 1-pyrroline-5-carboxylate dehydrogenase: HAALTHF_43680n.
* 3'-Phosphoadenylyl sulfate <=> Adenylyl sulfate. 3'-Phosphoadenylyl sulfate + H2O <=> Adenylyl sulfate + Orthophosphate (R00508, EC 3.1.3.7). Catalysed by 3'(2'), 5'-bisphosphate nucleotidase: HAALTHF_29820n.
* Raffinose <=> Melibiose. Raffinose + H2O <=> Melibiose + D-Fructose (R02410, EC 3.2.1.26). Catalysed by beta-fructofuranosidase: HAALTHF_42710n.
* Stachyose <=> D-Gal alpha 1->6D-Gal alpha 1->6D-Glucose. Stachyose + H2O <=> D-Gal alpha 1->6D-Gal alpha 1->6D-Glucose + D-Fructose (R03635, EC 3.2.1.26). Catalysed by beta-fructofuranosidase: HAALTHF_42710n.
* sn-Glycerol 3-phosphate <=> Glycerone phosphate. sn-Glycerol 3-phosphate + NAD+ <=> Glycerone phosphate + NADH + H+ (R00842, EC 1.1.1.94). Catalysed by glycerol-3-phosphate dehydrogenase (NAD(P)+): HAALTHF_31490n.
* sn-Glycerol 3-phosphate <=> Glycerone phosphate. sn-Glycerol 3-phosphate + NADP+ <=> Glycerone phosphate + NADPH + H+ (R00844, EC 1.1.1.94). Catalysed by glycerol-3-phosphate dehydrogenase (NAD(P)+): HAALTHF_31490n.
* sn-Glycerol 3-phosphate <=> Glycerol. ATP + Glycerol <=> ADP + sn-Glycerol 3-phosphate (R00847, EC 2.7.1.30). Catalysed by glycerol kinase: HAALTHF_24470n, HAALTHF_24480n, glpK1 (HAALTHF_40370n).
* sn-Glycerol 3-phosphate <=> Glycerone phosphate. sn-Glycerol 3-phosphate + FAD <=> Glycerone phosphate + FADH2 (R00848, EC 1.1.5.3). Catalysed by glycerol-3-phosphate dehydrogenase: HAALTHF_24500n, HAALTHF_40350n.
* sn-Glycerol 3-phosphate <=> 1-Acyl-sn-glycerol 3-phosphate. Acyl phosphate + sn-Glycerol 3-phosphate <=> 1-Acyl-sn-glycerol 3-phosphate + Orthophosphate (R12241, EC 2.3.1.275). Catalysed by acyl phosphate:glycerol-3-phosphate acyltransferase: HAALTHF_22610n.
* 1-Organyl-2-lyso-sn-glycero-3-phosphocholine <=> 1-Radyl-2-acyl-sn-glycero-3-phosphocholine. 1-Radyl-2-acyl-sn-glycero-3-phosphocholine + H2O <=> 1-Organyl-2-lyso-sn-glycero-3-phosphocholine + Carboxylate (R07387, EC 3.1.1.4). Catalysed by phospholipase A1/A2: HAALTHF_46030n, HAALTHF_46040n.
* 1,2-Diacyl-sn-glycerol <=> Phosphatidate. ATP + 1,2-Diacyl-sn-glycerol <=> ADP + Phosphatidate (R02240, EC 2.7.1.107). Catalysed by diacylglycerol kinase (ATP): dgkA (HAALTHF_18930n).
* 3-(Methylthio)propanoate <=> 1,2-Dihydroxy-5-(methylthio)pent-1-en-3-one. 1,2-Dihydroxy-5-(methylthio)pent-1-en-3-one + Oxygen <=> 3-(Methylthio)propanoate + Formate + CO (R07363, EC 1.13.11.53). Catalysed by 1,2-dihydroxy-3-keto-5-methylthiopentene dioxygenase: mtnD.
* Ethanolamine <=> Acetaldehyde. Ethanolamine <=> Acetaldehyde + Ammonia (R00749, EC 4.3.1.7). Catalysed by ethanolamine ammonia-lyase large subunit: HAALTHF_00610n; ethanolamine ammonia-lyase small subunit: HAALTHF_00600n.
* CDP-diacylglycerol <=> Phosphatidylglycerophosphate. CDP-diacylglycerol + sn-Glycerol 3-phosphate <=> CMP + Phosphatidylglycerophosphate (R01801, EC 2.7.8.5). Catalysed by CDP-diacylglycerol---glycerol-3-phosphate 3-phosphatidyltransferase: HAALTHF_45110n.
* Phosphatidylglycerophosphate <=> Phosphatidylglycerol. Phosphatidylglycerophosphate + H2O <=> Phosphatidylglycerol + Orthophosphate (R02029, EC 3.1.3.27). Catalysed by phosphatidylglycerophosphatase A: HAALTHF_24130n.
* Cardiolipin <=> Phosphatidylglycerol. 2 Phosphatidylglycerol <=> Cardiolipin + Glycerol (R07390, EC 2.7.8.-). Catalysed by cardiolipin synthase A/B: HAALTHF_19950n, clsA (HAALTHF_38330n).
* D-Glucose 6-phosphate <=> D-Fructose 6-phosphate (R00771, EC 5.3.1.9). Catalysed by glucose-6-phosphate isomerase: HAALTHF_30370n, pgi1.
* Glutathione <=> Cys-Gly. Glutathione + H2O <=> Cys-Gly + L-Glutamate (R00494, EC 3.4.19.13). Catalysed by gamma-glutamyltranspeptidase / glutathione hydrolase: HAALTHF_35270n, HAALTHF_35280n.
* Cys-Gly <=> Glycine + L-Cysteine. Cys-Gly + H2O <=> L-Cysteine + Glycine (R00899, EC 3.4.11.1, 3.4.11.2). Catalysed by leucyl aminopeptidase: HAALTHF_00890n; aminopeptidase N: HAALTHF_31130n.
* Glutathione <=> (5-L-Glutamyl)-L-amino acid. Glutathione + L-Amino acid <=> Cys-Gly + (5-L-Glutamyl)-L-amino acid (R01262, EC 2.3.2.2). Catalysed by gamma-glutamyltranspeptidase / glutathione hydrolase: HAALTHF_35270n, HAALTHF_35280n.
* Glutathione <=> R-S-Glutathione. RX + Glutathione <=> Halide + R-S-Glutathione (R03522, EC 2.5.1.18). Catalysed by glutathione S-transferase: HAALTHF_11780n, HAALTHF_12560n, yliJ (HAALTHF_34260n), HAALTHF_48780n.
* R-S-Glutathione <=> R-S-Cysteinylglycine. R-S-Glutathione + H2O <=> R-S-Cysteinylglycine + L-Glutamate (R03916, EC 2.3.2.2). Catalysed by gamma-glutamyltranspeptidase / glutathione hydrolase: HAALTHF_35270n, HAALTHF_35280n.
* R-S-Cysteinylglycine <=> S-Substituted L-cysteine. R-S-Cysteinylglycine + H2O <=> S-Substituted L-cysteine + Glycine (R04951, EC 3.4.11.1, 3.4.11.2). Catalysed by leucyl aminopeptidase: HAALTHF_00890n; aminopeptidase N: HAALTHF_31130n.
* Glutathione <=> 5-Oxoproline + Cys-Gly. Glutathione <=> Cys-Gly + 5-Oxoproline (R11861, EC 4.3.2.7). Catalysed by glutathione-specific gamma-glutamylcyclotransferase: HAALTHF_15110n, HAALTHF_15120n.
* Glutathione disulfide <=> Glutathione. Hydrogen peroxide + 2 Glutathione <=> Glutathione disulfide + 2 H2O (R00274, EC 1.11.1.9). Catalysed by glutathione peroxidase: HAALTHF_24800n.
* Tetrathionate <=> Thiosulfate. Tetrathionate + 2 e- <=> 2 Thiosulfate (R10150). Catalysed by tetrathionate reductase subunit B: ttrB (HAALTHF_26590n); tetrathionate reductase subunit C: HAALTHF_26580n.
* Nitroalkane <=> Nitrite. Ethylnitronate + Oxygen + Reduced FMN <=> Acetaldehyde + Nitrite + FMN + H2O (R00025, EC 1.13.12.16). Catalysed by nitronate monooxygenase: HAALTHF_36760n.
* (R)-Malate <=> Pyruvate. (R)-Malate + NAD+ <=> Pyruvate + CO2 + NADH + H+ (R00215, EC 1.1.1.83). Catalysed by tartrate dehydrogenase/decarboxylase / D-malate dehydrogenase: HAALTHF_26810n, HAALTHF_41980n, HAALTHF_42000n.
* 4-Hydroxy-2-oxoglutarate <=> Glyoxylate. 4-Hydroxy-2-oxoglutarate <=> Pyruvate + Glyoxylate (R00470, EC 4.1.3.42). Catalysed by 2-dehydro-3-deoxyphosphogluconate aldolase / (4S)-4-hydroxy-2-oxoglutarate aldolase: HAALTHF_14820n, HAALTHF_42730n.
* L-Asparagine <=> L-Aspartate. L-Asparagine + H2O <=> L-Aspartate + Ammonia (R00485, EC 3.5.1.1). Catalysed by L-asparaginase: HAALTHF_14760n, HAALTHF_35460n, HAALTHF_35470n.
* Nitrile <=> Ammonia. Nitrile + 2 H2O <=> Carboxylate + Ammonia (R00540, EC 3.5.5.1). Catalysed by nitrilase: HAALTHF_26200n, HAALTHF_26210n.
* ITP <=> IDP. ITP + H2O <=> IDP + Orthophosphate (R00719, EC 3.6.1.73). Catalysed by inosine/xanthosine triphosphatase: HAALTHF_36890n.
* ITP <=> IMP. ITP + H2O <=> IMP + Diphosphate (R00720, EC 3.6.1.66). Catalysed by XTP/dITP diphosphohydrolase: HAALTHF_09400n; nucleoside triphosphate diphosphatase: mazG.
* ITP <=> IDP. ATP + IDP <=> ADP + ITP (R00722, EC 2.7.4.6). Catalysed by nucleoside-diphosphate kinase: HAALTHF_55000n.
* Ethanol <=> Acetaldehyde. Ethanol + NADP+ <=> Acetaldehyde + NADPH + H+ (R00746, EC 1.1.1.2). Catalysed by alcohol dehydrogenase (NADP+): HAALTHF_25720n.
* Ethanol <=> Acetaldehyde. Ethanol + NAD+ <=> Acetaldehyde + NADH + H+ (R00754, EC 1.1.1.1). Catalysed by alcohol dehydrogenase: HAALTHF_10520n; S-(hydroxymethyl)glutathione dehydrogenase / alcohol dehydrogenase: HAALTHF_22800n; alcohol dehydrogenase, propanol-preferring: HAALTHF_21050n.
* ADP-ribose <=> D-Ribose 5-phosphate. ADP-ribose + H2O <=> AMP + D-Ribose 5-phosphate (R01054, EC 3.6.1.13, 3.6.1.-). Catalysed by ADP-ribose diphosphatase: HAALTHF_29650n, HAALTHF_30160n; ADP compounds hydrolase: HAALTHF_28740n.
* 2-Oxosuccinamate <=> Oxaloacetate. 2-Oxosuccinamate + H2O <=> Oxaloacetate + Ammonia (R00348, EC 3.5.1.3). Catalysed by omega-amidase: HAALTHF_36970n, HAALTHF_36980n.
* 5-Methylcytosine <=> Thymine. 5-Methylcytosine + H2O <=> Thymine + Ammonia (R01411, EC 3.5.4.1). Catalysed by cytosine/creatinine deaminase: codA.
* Cob(I)alamin <=> Cobamide coenzyme. ATP + Cob(I)alamin <=> Triphosphate + Cobamide coenzyme (R01492, EC 2.5.1.17). Catalysed by cob(I)alamin adenosyltransferase: HAALTHF_31090n, HAALTHF_31100n, cobO.
* 2-Amino-2-deoxy-D-gluconate <=> 2-Dehydro-3-deoxy-D-gluconate. 2-Amino-2-deoxy-D-gluconate <=> 2-Dehydro-3-deoxy-D-gluconate + Ammonia (R01544, EC 4.3.1.9). Catalysed by glucosaminate ammonia-lyase: HAALTHF_17720n.
* Deoxycytidine <=> dCMP. dCMP + H2O <=> Deoxycytidine + Orthophosphate (R01664, EC 3.1.3.5). Catalysed by 5'/3'-nucleotidase: HAALTHF_22290n.
* Pyridoxal <=> Pyridoxamine. Pyridoxamine + H2O + Oxygen <=> Pyridoxal + Ammonia + Hydrogen peroxide (R01710, EC 1.4.3.5). Catalysed by pyridoxamine 5'-phosphate oxidase: pdxH.
* Pyridoxal <=> Pyridoxine. Pyridoxine + Oxygen <=> Pyridoxal + Hydrogen peroxide (R01711, EC 1.4.3.5). Catalysed by pyridoxamine 5'-phosphate oxidase: pdxH.
* (R)-S-Lactoylglutathione <=> (R)-Lactate. (R)-S-Lactoylglutathione + H2O <=> Glutathione + (R)-Lactate (R01736, EC 3.1.2.6). Catalysed by hydroxyacylglutathione hydrolase: HAALTHF_37100n.
* O-Acetyl-L-homoserine <=> L-Homoserine. Acetyl-CoA + L-Homoserine <=> CoA + O-Acetyl-L-homoserine (R01776, EC 2.3.1.31). Catalysed by homoserine O-acetyltransferase/O-succinyltransferase: metX, HAALTHF_03650n.
* Imidazole-4-acetaldehyde <=> Imidazole-4-acetate. Imidazole-4-acetaldehyde + NAD+ + H2O <=> Imidazole-4-acetate + NADH + H+ (R04065, EC 1.2.1.3). Catalysed by aldehyde dehydrogenase (NAD+): HAALTHF_10860n, HAALTHF_14970n, HAALTHF_15720n, HAALTHF_22210n, HAALTHF_40170n.
* Arachidonate <=> Phosphatidylcholine. Phosphatidylcholine + H2O <=> 1-Acyl-sn-glycero-3-phosphocholine + Arachidonate (R01317, EC 3.1.1.4). Catalysed by phospholipase A1/A2: HAALTHF_46030n, HAALTHF_46040n.
* Nicotinamide-beta-riboside <=> Nicotinamide. Nicotinamide-beta-riboside + Orthophosphate <=> Nicotinamide + alpha-D-Ribose 1-phosphate (R02294, EC 2.4.2.1). Catalysed by purine-nucleoside phosphorylase: deoD-2.
* Nicotinamide-beta-riboside <=> Nicotinamide D-ribonucleotide. Nicotinamide D-ribonucleotide + H2O <=> Nicotinamide-beta-riboside + Orthophosphate (R02323, EC 3.1.3.5). Catalysed by 5'/3'-nucleotidase: HAALTHF_22290n.
* Nicotinamide D-ribonucleotide <=> NAD+. NAD+ + H2O <=> AMP + Nicotinamide D-ribonucleotide (R00103, EC 3.6.1.22, 3.6.1.9). Catalysed by NAD+ diphosphatase: HAALTHF_37140n; nucleoside triphosphate diphosphatase: mazG.
* Nicotinamide D-ribonucleotide <=> NAD+. ATP + Nicotinamide D-ribonucleotide <=> Diphosphate + NAD+ (R00137, EC 2.7.7.1, 2.7.7.18). Catalysed by nicotinate-nucleotide adenylyltransferase: nadD; bifunctional NMN adenylyltransferase/nudix hydrolase: HAALTHF_38290n, HAALTHF_38300n.
* Nicotinamide D-ribonucleotide <=> Nicotinate D-ribonucleotide. Nicotinamide D-ribonucleotide + H2O <=> Nicotinate D-ribonucleotide + Ammonia (R02322, EC 3.5.1.42). Catalysed by nicotinamide-nucleotide amidase: HAALTHF_53930n.
* Deoxycytidine <=> Deoxyuridine. Deoxycytidine + H2O <=> Deoxyuridine + Ammonia (R02485, EC 3.5.4.5). Catalysed by cytidine deaminase: HAALTHF_49910n.
* Deoxyuridine <=> dUMP. dUMP + H2O <=> Deoxyuridine + Orthophosphate (R02102, EC 3.1.3.5). Catalysed by 5'/3'-nucleotidase: HAALTHF_22290n.
* Deoxyuridine <=> Uracil. Deoxyuridine + Orthophosphate <=> Uracil + 2-Deoxy-D-ribose 1-phosphate (R02484, EC 2.4.2.4, 2.4.2.1). Catalysed by thymidine phosphorylase: deoA; purine-nucleoside phosphorylase: deoD-2.
* (R)-Lactaldehyde <=> Methylglyoxal. (R)-Lactaldehyde + NAD+ <=> Methylglyoxal + NADH + H+ (R02527, EC 1.1.1.79). Catalysed by glyoxylate/hydroxypyruvate reductase: HAALTHF_21750n.
* (R)-S-Lactoylglutathione <=> Methylglyoxal. (R)-S-Lactoylglutathione <=> Glutathione + Methylglyoxal (R02530, EC 4.4.1.5). Catalysed by lactoylglutathione lyase: HAALTHF_01000n, gloA (HAALTHF_05930n).
* beta-D-Fructose 6-phosphate <=> alpha-D-Glucose 6-phosphate. alpha-D-Glucose 6-phosphate <=> beta-D-Fructose 6-phosphate (R02740, EC 5.3.1.9). Catalysed by glucose-6-phosphate isomerase: HAALTHF_30370n, pgi1.
* 2-Deoxy-D-ribose 1-phosphate <=> 2-Deoxy-D-ribose 5-phosphate (R02749, EC 5.4.2.7). Catalysed by phosphopentomutase: HAALTHF_49890n.
* 2-Deoxy-D-ribose 5-phosphate <=> D-Glyceraldehyde 3-phosphate. 2-Deoxy-D-ribose 5-phosphate <=> D-Glyceraldehyde 3-phosphate + Acetaldehyde (R01066, EC 4.1.2.4). Catalysed by deoxyribose-phosphate aldolase: HAALTHF_49850n.
* 3-Oxoacyl-[acyl-carrier protein] <=> (3R)-3-Hydroxyacyl-[acyl-carrier protein]. (3R)-3-Hydroxyacyl-[acyl-carrier protein] + NADP+ <=> 3-Oxoacyl-[acyl-carrier protein] + NADPH + H+ (R02767, EC 1.1.1.100). Catalysed by 3-oxoacyl-[acyl-carrier protein] reductase: fabG.
* (3R)-3-Hydroxyacyl-[acyl-carrier protein] <=> trans-2,3-Dehydroacyl-[acyl-carrier protein]. (3R)-3-Hydroxyacyl-[acyl-carrier protein] <=> trans-2,3-Dehydroacyl-[acyl-carrier protein] + H2O (R10208, EC 4.2.1.59). Catalysed by 3-hydroxyacyl-[acyl-carrier protein] dehydratase / trans-2-decenoyl-[acyl-carrier protein] isomerase: fabA; 3-hydroxyacyl-[acyl-carrier-protein] dehydratase: fabZ.
* UDP-N-acetylmuramoyl-L-alanine <=> UDP-N-acetylmuramoyl-L-alanyl-D-glutamate. ATP + UDP-N-acetylmuramoyl-L-alanine + D-Glutamate <=> ADP + Orthophosphate + UDP-N-acetylmuramoyl-L-alanyl-D-glutamate (R02783, EC 6.3.2.9). Catalysed by UDP-N-acetylmuramoylalanine--D-glutamate ligase: murD (HAALTHF_32440n).
* UDP-N-acetylmuramoyl-L-alanyl-gamma-D-glutamyl-L-lysine <=> UDPMurNAc(oyl-L-Ala-D-gamma-Glu-L-Lys-D-Ala-D-Ala). ATP + UDP-N-acetylmuramoyl-L-alanyl-gamma-D-glutamyl-L-lysine + D-Alanyl-D-alanine <=> ADP + Orthophosphate + UDPMurNAc(oyl-L-Ala-D-gamma-Glu-L-Lys-D-Ala-D-Ala) (R04573, EC 6.3.2.10). Catalysed by UDP-N-acetylmuramoyl-tripeptide--D-alanyl-D-alanine ligase: HAALTHF_32410n.
* UDPMurNAc(oyl-L-Ala-D-gamma-Glu-L-Lys-D-Ala-D-Ala) <=> MurAc(oyl-L-Ala-D-gamma-Glu-L-Lys-D-Ala-D-Ala)-diphospho-undecaprenol. UDPMurNAc(oyl-L-Ala-D-gamma-Glu-L-Lys-D-Ala-D-Ala) + di-trans,poly-cis-Undecaprenyl phosphate <=> UMP + MurAc(oyl-L-Ala-D-gamma-Glu-L-Lys-D-Ala-D-Ala)-diphospho-undecaprenol (R05629, EC 2.7.8.13). Catalysed by phospho-N-acetylmuramoyl-pentapeptide-transferase: HAALTHF_32420n, HAALTHF_32430n.
* MurAc(oyl-L-Ala-D-gamma-Glu-L-Lys-D-Ala-D-Ala)-diphospho-undecaprenol <=> Undecaprenyl-diphospho-N-acetylmuramoyl-(N-acetylglucosamine)-L-alanyl-gamma-D-glutamyl-L-lysyl-D-alanyl-D-alanine. MurAc(oyl-L-Ala-D-gamma-Glu-L-Lys-D-Ala-D-Ala)-diphospho-undecaprenol + UDP-N-acetyl-alpha-D-glucosamine <=> Undecaprenyl-diphospho-N-acetylmuramoyl-(N-acetylglucosamine)-L-alanyl-gamma-D-glutamyl-L-lysyl-D-alanyl-D-alanine + UDP (R05662, EC 2.4.1.227). Catalysed by UDP-N-acetylglucosamine--N-acetylmuramyl-(pentapeptide) pyrophosphoryl-undecaprenol N-acetylglucosamine transferase: HAALTHF_32460n.
* Undecaprenyl-diphospho-N-acetylmuramoyl-(N-acetylglucosamine)-L-alanyl-gamma-D-glutamyl-L-lysyl-D-alanyl-D-alanine <=> Undecaprenyl-diphospho-N-acetylmuramoyl-(N-acetylglucosamine)-L-alanyl-D-isoglutaminyl-L-lysyl-D-alanyl-D-alanine. ATP + Undecaprenyl-diphospho-N-acetylmuramoyl-(N-acetylglucosamine)-L-alanyl-gamma-D-glutamyl-L-lysyl-D-alanyl-D-alanine + Ammonia <=> ADP + Orthophosphate + Undecaprenyl-diphospho-N-acetylmuramoyl-(N-acetylglucosamine)-L-alanyl-D-isoglutaminyl-L-lysyl-D-alanyl-D-alanine (R05030, EC 6.3.5.13). Catalysed by lipid II isoglutaminyl synthase (glutamine-hydrolysing): HAALTHF_32380n.
* XTP <=> Xanthosine 5'-phosphate. XTP + H2O <=> Xanthosine 5'-phosphate + Diphosphate (R02720, EC 3.6.1.66). Catalysed by XTP/dITP diphosphohydrolase: HAALTHF_09400n.
* Pantetheine <=> Pantetheine 4'-phosphate. ATP + Pantetheine <=> ADP + Pantetheine 4'-phosphate (R02971, EC 2.7.1.33). Catalysed by type III pantothenate kinase: HAALTHF_06520n.
* UDP-N-acetylmuramoyl-L-alanine <=> UDP-N-acetylmuramate. ATP + UDP-N-acetylmuramate + L-Alanine <=> ADP + Orthophosphate + UDP-N-acetylmuramoyl-L-alanine (R03193, EC 6.3.2.8). Catalysed by UDP-N-acetylmuramate--alanine ligase: HAALTHF_32480n.
* 4-Trimethylammoniobutanal <=> 4-Trimethylammoniobutanoate. 4-Trimethylammoniobutanal + NAD+ + H2O <=> 4-Trimethylammoniobutanoate + NADH + H+ (R03283, EC 1.2.1.3). Catalysed by aldehyde dehydrogenase (NAD+): HAALTHF_10860n, HAALTHF_14970n, HAALTHF_15720n, HAALTHF_22210n, HAALTHF_40170n.
* 3'-AMP <=> Adenosine. 3'-AMP + H2O <=> Adenosine + Orthophosphate (R01562, EC 3.1.3.6). Catalysed by 5'/3'-nucleotidase: HAALTHF_22290n.
* 3'-UMP <=> Uridine. 3'-UMP + H2O <=> Uridine + Orthophosphate (R01877, EC 3.1.3.6). Catalysed by 5'/3'-nucleotidase: HAALTHF_22290n.
* Cyanate <=> Carbamate. Cyanate + H+ + HCO3- <=> CO2 + Carbamate (R03546, EC 4.2.1.104). Catalysed by cyanate lyase: cynS (HAALTHF_48390n).
* Carbamate <=> Carbamoyl phosphate. ATP + Carbamate <=> ADP + Carbamoyl phosphate (R01395, EC 6.3.5.5). Catalysed by carbamoyl-phosphate synthase large subunit: HAALTHF_04080n, HAALTHF_04100n; carbamoyl-phosphate synthase small subunit: carA.
* L-Selenocysteine <=> L-Alanine + Hydrogen selenide. L-Selenocysteine + Reduced acceptor <=> Hydrogen selenide + L-Alanine + Acceptor (R03599, EC 4.4.1.16). Catalysed by cysteine desulfurase / selenocysteine lyase: HAALTHF_43810n, HAALTHF_43820n.
* Hydrogen selenide <=> Selenophosphoric acid. ATP + Hydrogen selenide + H2O <=> AMP + Selenophosphoric acid + Orthophosphate (R03595, EC 2.7.9.3). Catalysed by selenide, water dikinase: selD (HAALTHF_18040n).
* Linoleate <=> Phosphatidylcholine. Phosphatidylcholine + H2O <=> 1-Acyl-sn-glycero-3-phosphocholine + Linoleate (R07064, EC 3.1.1.4). Catalysed by phospholipase A1/A2: HAALTHF_46030n, HAALTHF_46040n.
* Glutaminyl-tRNA <=> L-Glutamine. ATP + L-Glutamine + tRNA(Gln) <=> AMP + Diphosphate + Glutaminyl-tRNA (R03652, EC 6.1.1.18). Catalysed by glutaminyl-tRNA synthetase: HAALTHF_36390n.
* Phylloquinone <=> Phylloquinol. Phylloquinone + NADH + H+ <=> Phylloquinol + NAD+ (R03816, EC 1.6.5.2). Catalysed by NAD(P)H dehydrogenase (quinone): HAALTHF_26800n, HAALTHF_37520n, HAALTHF_37530n.
* Glutaminyl-tRNA <=> L-Glutamyl-tRNA(Gln). Glutaminyl-tRNA + L-Glutamate + Orthophosphate + ADP <=> L-Glutamyl-tRNA(Gln) + L-Glutamine + ATP + H2O (R03905, EC 6.3.5.7). Catalysed by aspartyl-tRNA(Asn)/glutamyl-tRNA(Gln) amidotransferase subunit A: HAALTHF_15590n, HAALTHF_31570n; aspartyl-tRNA(Asn)/glutamyl-tRNA(Gln) amidotransferase subunit B: HAALTHF_31540n, HAALTHF_31550n; aspartyl-tRNA(Asn)/glutamyl-tRNA(Gln) amidotransferase subunit C: gatC (HAALTHF_31580n).
* 3'-CMP <=> Cytidine. 3'-CMP + H2O <=> Cytidine + Orthophosphate (R02370, EC 3.1.3.6). Catalysed by 5'/3'-nucleotidase: HAALTHF_22290n.
* 3-Hydroxyisovaleryl-CoA <=> 3-Methylcrotonyl-CoA. 3-Hydroxyisovaleryl-CoA <=> 3-Methylcrotonyl-CoA + H2O (R04137, EC 4.2.1.17). Catalysed by enoyl-CoA hydratase: HAALTHF_13360n; 3-hydroxyacyl-CoA dehydrogenase / enoyl-CoA hydratase / 3-hydroxybutyryl-CoA epimerase: HAALTHF_43990n.
* (2S,3S)-3-Hydroxy-2-methylbutanoyl-CoA <=> 2-Methylacetoacetyl-CoA. (2S,3S)-3-Hydroxy-2-methylbutanoyl-CoA + NAD+ <=> 2-Methylacetoacetyl-CoA + NADH + H+ (R04203, EC 1.1.1.35). Catalysed by 3-hydroxyacyl-CoA dehydrogenase / enoyl-CoA hydratase / 3-hydroxybutyryl-CoA epimerase: HAALTHF_43990n.
* (2S,3S)-3-Hydroxy-2-methylbutanoyl-CoA <=> 2-Methylbut-2-enoyl-CoA. (2S,3S)-3-Hydroxy-2-methylbutanoyl-CoA <=> 2-Methylbut-2-enoyl-CoA + H2O (R04204, EC 4.2.1.17). Catalysed by enoyl-CoA hydratase: HAALTHF_13360n; 3-hydroxyacyl-CoA dehydrogenase / enoyl-CoA hydratase / 3-hydroxybutyryl-CoA epimerase: HAALTHF_43990n.
* 2-Methylbut-2-enoyl-CoA <=> (S)-2-Methylbutanoyl-CoA. (S)-2-Methylbutanoyl-CoA + Acceptor <=> 2-Methylbut-2-enoyl-CoA + Reduced acceptor (R03172, EC 1.3.8.7). Catalysed by acyl-CoA dehydrogenase: HAALTHF_34120n, HAALTHF_36660n.
* trans-3-Hydroxy-L-proline <=> 1-Pyrroline-2-carboxylate. trans-3-Hydroxy-L-proline <=> 1-Pyrroline-2-carboxylate + H2O (R04374, EC 4.2.1.77). Catalysed by trans-L-3-hydroxyproline dehydratase: HAALTHF_25520n.
* 5-Hydroxyindoleacetaldehyde <=> 5-Hydroxyindoleacetate. 5-Hydroxyindoleacetaldehyde + NAD+ + H2O <=> 5-Hydroxyindoleacetate + H+ + NADH (R04903, EC 1.2.1.3). Catalysed by aldehyde dehydrogenase (NAD+): HAALTHF_10860n, HAALTHF_14970n, HAALTHF_15720n, HAALTHF_22210n, HAALTHF_40170n.
* L-Selenocystathionine <=> Selenohomocysteine. L-Selenocystathionine + H2O <=> Selenohomocysteine + Ammonia + Pyruvate (R04941, EC 4.4.1.13). Catalysed by cysteine-S-conjugate beta-lyase: HAALTHF_03330n, HAALTHF_03340n.
* Selenohomocysteine <=> L-Selenomethionine. Selenohomocysteine + 5-Methyltetrahydropteroyltri-L-glutamate <=> L-Selenomethionine + Tetrahydropteroyltri-L-glutamate (R09365, EC 2.1.1.13, 2.1.1.14). Catalysed by 5-methyltetrahydrofolate--homocysteine methyltransferase: HAALTHF_37650n; 5-methyltetrahydropteroyltriglutamate--homocysteine methyltransferase: metE, HAALTHF_24990n.
* L-Selenomethionine <=> Selenomethionyl-tRNA(Met). ATP + L-Selenomethionine + tRNA(Met) <=> AMP + Diphosphate + Selenomethionyl-tRNA(Met) (R04773, EC 6.1.1.10). Catalysed by methionyl-tRNA synthetase: HAALTHF_39280n.
* Guanosine 3'-phosphate <=> Guanosine. Guanosine 3'-phosphate + H2O <=> Guanosine + Orthophosphate (R02148, EC 3.1.3.6). Catalysed by 5'/3'-nucleotidase: HAALTHF_22290n.
* trans-3-Chloroacrylic acid <=> trans-3-Chloroallyl aldehyde. trans-3-Chloroallyl aldehyde + H2O <=> trans-3-Chloroacrylic acid + 2 H+ (R05237, EC 1.2.1.3). Catalysed by aldehyde dehydrogenase (NAD+): HAALTHF_10860n, HAALTHF_14970n, HAALTHF_15720n, HAALTHF_22210n, HAALTHF_40170n.
* trans-3-Chloroallyl aldehyde <=> trans-3-Chloro-2-propene-1-ol. trans-3-Chloro-2-propene-1-ol + NAD+ <=> trans-3-Chloroallyl aldehyde + NADH + H+ (R05233, EC 1.1.1.1). Catalysed by alcohol dehydrogenase: HAALTHF_10520n; S-(hydroxymethyl)glutathione dehydrogenase / alcohol dehydrogenase: HAALTHF_22800n; alcohol dehydrogenase, propanol-preferring: HAALTHF_21050n.
* cis-3-Chloroacrylic acid <=> cis-3-Chloroallyl aldehyde. cis-3-Chloroallyl aldehyde + H2O <=> cis-3-Chloroacrylic acid + 2 H+ (R05238, EC 1.2.1.3). Catalysed by aldehyde dehydrogenase (NAD+): HAALTHF_10860n, HAALTHF_14970n, HAALTHF_15720n, HAALTHF_22210n, HAALTHF_40170n.
* cis-3-Chloroallyl aldehyde <=> cis-3-Chloro-2-propene-1-ol. cis-3-Chloro-2-propene-1-ol + NAD+ <=> cis-3-Chloroallyl aldehyde + NADH + H+ (R05234, EC 1.1.1.1). Catalysed by alcohol dehydrogenase: HAALTHF_10520n; S-(hydroxymethyl)glutathione dehydrogenase / alcohol dehydrogenase: HAALTHF_22800n; alcohol dehydrogenase, propanol-preferring: HAALTHF_21050n.
* Chloroacetic acid <=> Chloroacetaldehyde. Chloroacetaldehyde + NAD+ + H2O <=> Chloroacetic acid + NADH + H+ (R05286, EC 1.2.1.3). Catalysed by aldehyde dehydrogenase (NAD+): HAALTHF_10860n, HAALTHF_14970n, HAALTHF_15720n, HAALTHF_22210n, HAALTHF_40170n.
* Chloroacetic acid <=> Glycolate. Chloroacetic acid + H2O <=> Glycolate + Hydrochloric acid (R05287, EC 3.8.1.2). Catalysed by 2-haloacid dehalogenase: HAALTHF_21810n.
* Adipyl-CoA <=> 5-Carboxy-2-pentenoyl-CoA. Adipyl-CoA + FAD <=> 5-Carboxy-2-pentenoyl-CoA + FADH2 (R06943, EC 1.3.99.-). Catalysed by acyl-CoA dehydrogenase: HAALTHF_13330n, HAALTHF_36650n.
* L-Allothreonine <=> Glycine. L-Allothreonine <=> Glycine + Acetaldehyde (R06171, EC 4.1.2.48). Catalysed by threonine aldolase: HAALTHF_27100n, ltaE.
* (R,R)-Tartaric acid <=> 2-Hydroxy-3-oxosuccinate. (R,R)-Tartaric acid + NAD+ <=> 2-Hydroxy-3-oxosuccinate + NADH + H+ (R06180, EC 1.1.1.93). Catalysed by tartrate dehydrogenase/decarboxylase / D-malate dehydrogenase: HAALTHF_26810n, HAALTHF_41980n, HAALTHF_42000n.
* 1-(1-Alkenyl)-sn-glycero-3-phosphoethanolamine <=> O-1-Alk-1-enyl-2-acyl-sn-glycero-3-phosphoethanolamine. O-1-Alk-1-enyl-2-acyl-sn-glycero-3-phosphoethanolamine + H2O <=> 1-(1-Alkenyl)-sn-glycero-3-phosphoethanolamine + Carboxylate (R07379, EC 3.1.1.4). Catalysed by phospholipase A1/A2: HAALTHF_46030n, HAALTHF_46040n.
* (S)-2-Aminobutanoate <=> 2-Oxobutanoate. (S)-2-Aminobutanoate + 2-Oxoglutarate <=> 2-Oxobutanoate + L-Glutamate (R10991, EC 2.6.1.42). Catalysed by branched-chain amino acid aminotransferase: HAALTHF_00900n.
* (S)-2-Aminobutanoate <=> gamma-L-Glutamyl-L-2-aminobutyrate. ATP + L-Glutamate + (S)-2-Aminobutanoate <=> ADP + Orthophosphate + gamma-L-Glutamyl-L-2-aminobutyrate (R10993, EC 6.3.2.2). Catalysed by glutamate---cysteine ligase: gshA.
* gamma-L-Glutamyl-L-2-aminobutyrate <=> Ophthalmate. ATP + gamma-L-Glutamyl-L-2-aminobutyrate + Glycine <=> ADP + Orthophosphate + Ophthalmate (R10994, EC 6.3.2.3). Catalysed by glutathione synthase: gshB.
* H. pylori KDO2-lipid IVA <=> Stearoyl-KDO2-lipid IVA. Octadecanoyl-[acyl-carrier protein] + H. pylori KDO2-lipid IVA <=> Stearoyl-KDO2-lipid IVA + Acyl-carrier protein (R12193, EC 2.3.1.-). Catalysed by Kdo2-lipid IVA lauroyltransferase/acyltransferase: HAALTHF_22410n, HAALTHF_48930n.
* Acyl-[acyl-carrier protein] <=> Acyl phosphate. Acyl-[acyl-carrier protein] + Orthophosphate <=> Acyl phosphate + Acyl-carrier protein (R12240, EC 2.3.1.274). Catalysed by phosphate acyltransferase: HAALTHF_33070n.
* Acyl-[acyl-carrier protein] + Malonyl-[acyl-carrier protein] <=> 3-Oxoacyl-[acyl-carrier protein] + CO2 + Acyl-carrier protein (R02768, EC 2.3.1.179, 2.3.1.41). Catalysed by 3-oxoacyl-[acyl-carrier-protein] synthase I: HAALTHF_06720n; 3-oxoacyl-[acyl-carrier-protein] synthase II: HAALTHF_33130n.

[Other genes on the map]
* HAALTHF_20320n: hypothetical protein [K00404; EC 7.1.1.9]
* HAALTHF_20310n: hypothetical protein [K00405]
* HAALTHF_20290n: Cbb3-type cytochrome c oxidase subunit [K00406]
* ccoQ (HAALTHF_20300n): cytochrome oxidase [K00407]
* HAALTHF_32210n: ubiquinol-cytochrome c reductase iron-sulfur subunit [K00411; EC 7.1.1.8]
* HAALTHF_32250n: hypothetical protein [K00413]
* atpB (HAALTHF_09700n): ATP synthase subunit a [K02108]
* atpF (HAALTHF_09720n): ATP synthase subunit b [K02109]
* atpE (HAALTHF_09710n): ATP synthase subunit c [K02110]
* HAALTHF_09750n: hypothetical protein [K02111; EC 7.1.2.2, 7.2.2.1]
* HAALTHF_09800n: hypothetical protein [K02112; EC 7.1.2.2, 7.2.2.1]
* atpH (HAALTHF_09730n): ATP synthase subunit delta [K02113]
* atpC (HAALTHF_09810n): ATP synthase epsilon chain [K02114]
* HAALTHF_09770n: hypothetical protein [K02115]
* HAALTHF_09780n: hypothetical protein [K02115]
* HAALTHF_09760n: hypothetical protein [K02132]
* HAALTHF_35970n: hypothetical protein [K02258]
* HAALTHF_35960n: hypothetical protein [K02274; EC 7.1.1.9]
* HAALTHF_43480n: hypothetical protein [K02274; EC 7.1.1.9]
* HAALTHF_02990n: hypothetical protein [K02275; EC 7.1.1.9]
* HAALTHF_35920n: hypothetical protein [K02275; EC 7.1.1.9]
* HAALTHF_35930n: hypothetical protein [K02275; EC 7.1.1.9]
* HAALTHF_43500n: hypothetical protein [K02275; EC 7.1.1.9]
* HAALTHF_35980n: hypothetical protein [K02276; EC 7.1.1.9]
* cyoC (HAALTHF_49750n): cytochrome o ubiquinol oxidase subunit III [K02299]
* HAALTHF_49740n: cytochrome o ubiquinol oxidase subunit IV [K02300]
* HAALTHF_32220n: hypothetical protein [K02635]
* HAALTHF_32240n: hypothetical protein [K02637]
* HAALTHF_09040n: lipopolysaccharide heptosyltransferase II [K02843; EC 2.4.99.24]
* HAALTHF_28200n: hypothetical protein [K02847; EC 2.4.99.26]
* ftsI (HAALTHF_32370n): penicillin-binding protein 3 [K03587; EC 3.4.16.4]
* mtgA (HAALTHF_22830n): monofunctional biosynthetic peptidoglycan transglycosylase [K03814; EC 2.4.99.28]
* HAALTHF_45830n: hypothetical protein [K03885; EC 1.6.5.9]
* HAALTHF_45840n: hypothetical protein [K03885; EC 1.6.5.9]
* HAALTHF_54210n: hypothetical protein [K05366; EC 2.4.99.28, 3.4.16.4]
* HAALTHF_41440n: hypothetical protein [K05515; EC 3.4.16.4]
* HAALTHF_41360n: hypothetical protein [K07258; EC 3.4.16.4]
* HAALTHF_18920n: D-alanyl-D-alanine carboxypeptidase [K07259; EC 3.4.16.4, 3.4.21.-]
* pvdA (HAALTHF_50910n): L-ornithine N(5)-monooxygenase [K10531; EC 1.14.13.195, 1.14.13.196]
* HAALTHF_43470n: hypothetical protein [K15408; EC 7.1.1.9]
* HAALTHF_15330n: hypothetical protein [K16937; EC 1.8.5.2]
* HAALTHF_02780n: hypothetical protein [K24843]

This pathway is Metabolic pathways - Vreelandella aquamarina Althf1.
KEGG pathway haxi01100

[Modules complete in this genome]
* Valine/isoleucine biosynthesis, pyruvate => valine / 2-oxobutanoate => isoleucine (M00019)
* Serine biosynthesis, glycerate-3P => serine (M00020)
* Shikimate pathway, phosphoenolpyruvate + erythrose-4P => chorismate (M00022)
* Tryptophan biosynthesis, chorismate => tryptophan (M00023)
* Riboflavin biosynthesis, plants and bacteria, GTP => riboflavin/FMN/FAD (M00125)
* Fumarate reductase, prokaryotes (M00150)
* Histidine biosynthesis, PRPP => histidine (M00026)
* Ornithine biosynthesis, glutamate => ornithine (M00028)
* Pyrimidine degradation, uracil => beta-alanine, thymine => 3-aminoisobutanoate (M00046)
* Adenine ribonucleotide biosynthesis, IMP => ADP,ATP (M00049)
* Guanine ribonucleotide biosynthesis, IMP => GDP,GTP (M00050)
* Pyrimidine ribonucleotide biosynthesis, UMP => UDP/UTP,CDP/CTP (M00052)
* Cytochrome c oxidase, cbb3-type (M00156)
* Deoxyribonucleotide biosynthesis, ADP/GDP/CDP/UDP => dATP/dGTP/dCTP/dUTP (M00053)
* beta-Oxidation, acyl-CoA synthesis (M00086)
* CMP-KDO biosynthesis, ribulose-5P => CMP-KDO (M00063)
* Succinate dehydrogenase, prokaryotes (M00149)
* Citrate cycle, first carbon oxidation, oxaloacetate => 2-oxoglutarate (M00010)
* Citrate cycle, second carbon oxidation, 2-oxoglutarate => oxaloacetate (M00011)
* Glyoxylate cycle (M00012)
* Glycolysis, core module involving three-carbon compounds (M00002)
* PRPP biosynthesis, ribose-5P => PRPP (M00005)
* NAD biosynthesis, aspartate => quinolinate => NAD (M00115)
* Glutathione biosynthesis, glutamate => glutathione (M00118)
* Pentose phosphate pathway, non-oxidative phase, fructose-6P => ribose-5P (M00007)
* Entner-Doudoroff pathway, glucose-6P => glyceraldehyde-3P + pyruvate (M00008)
* Citrate cycle (TCA cycle, Krebs cycle) (M00009)
* Proline biosynthesis, glutamate => proline (M00015)
* Lysine biosynthesis, succinyl-DAP pathway, aspartate => lysine (M00016)
* Coenzyme A biosynthesis, pantothenate => CoA (M00120)
* Heme biosynthesis, plants and bacteria, glutamate => heme (M00121)
* Cobalamin biosynthesis, cobyrinate a,c-diamide => cobalamin (M00122)
* Biotin biosynthesis, pimeloyl-ACP/CoA => biotin (M00123)
* Cytochrome c oxidase, prokaryotes (M00155)
* Betaine biosynthesis, choline => betaine (M00555)
* Glycine cleavage system (M00621)
* Cytochrome o ubiquinol oxidase (M00417)
* Dissimilatory nitrate reduction, nitrate => ammonia (M00530)
* Isoleucine biosynthesis, threonine => 2-oxobutanoate => isoleucine (M00570)
* F-type ATPase, prokaryotes and chloroplasts (M00157)
* Phosphate acetyltransferase-acetate kinase pathway, acetyl-CoA => acetate (M00579)
* Leucine biosynthesis, 2-oxoisovalerate => 2-oxoisocaproate (M00432)
* Fatty acid biosynthesis, initiation (M00082)
* CAM (Crassulacean acid metabolism), dark (M00168)
* Pyruvate oxidation, pyruvate => acetyl-CoA (M00307)
* beta-Oxidation (M00087)
* Phosphatidylethanolamine (PE) biosynthesis, PA => PS => PE (M00093)
* Arginine biosynthesis, ornithine => arginine (M00844)
* dTDP-L-Rha biosynthesis, Glc-1P => dTDP-L-Rha (M00793)
* Lipoic acid biosynthesis, plants and bacteria, octanoyl-ACP => dihydrolipoyl-E2/H (M00881)
* Molybdenum cofactor biosynthesis, GTP => molybdenum cofactor (M00880)
* Pyrimidine deoxyribonucleotide biosynthesis, UDP => dTTP (M00938)
* Proline degradation, proline => glutamate (M00970)
* Guanine ribonucleotide degradation, GMP => Urate (M00959)
* UDP-GlcNAc biosynthesis, prokaryotes, Fru-6P => UDP-GlcNAc (M00909)
* Adenine ribonucleotide degradation, AMP => Urate (M00958)
* Ectoine degradation, ectoine => aspartate (M00919)
* UDP-MurNAc biosynthesis, Fru-6P => UDP-MurNAc (M00995)
* Methylcitrate cycle (M00982)
* GDP-Man biosynthesis, Fru-6P => GDP-Man (M01000)
